model_ppu4 (SystemsBioinformatics/pub-data): Propanoate metabolism
Organism: Pseudomonas putida KT2440
9 reactions and 18 genes.

reaction | equation | compartment | EC | gene rule | PMID
000884: R02377 (Propane-1-ol+NAD+<=>Propanal+NADH+H+) | NAD+ + Propane-1-ol <-> H+ + NADH + Propanal | C 00001 | - | PP_2803 or PP_2650 or PP_2049 | -
010184: R03045 (3-Hydroxypropionyl-CoA<=>Propenoyl-CoA+H2O) | 3-Hydroxypropionyl-CoA <-> Propenoyl-CoA + H2O | C 00001 | - | PP_3358 or PP_3284 or PP_2217 or PP_1412 or PP_3283 or PP_3732 | -
004655: R01354 (ATP+Propanoate<=>Diphosphate+Propionyladenylate) | Propanoate + ATP <-> Propionyladenylate + Diphosphate | C 00001 | - | PP_2795 or PP_2351 | -
009751: R00926 (Propionyladenylate+CoA<=>AMP+Propanoyl-CoA) | Propionyladenylate + CoA <-> Propanoyl-CoA + AMP | C 00001 | - | PP_2351 or PP_2795 | -
009787: R00935 ((S)-Methylmalonatesemialdehyde+CoA+NAD+<=>Propanoyl-CoA+CO2+NADH+H+) | (S)-Methylmalonate semialdehyde + CoA + NAD+ <-> Propanoyl-CoA + CO2 + H+ + NADH | C 00001 | - | PP_0597 | -
003141: R00238 (2Acetyl-CoA<=>CoA+Acetoacetyl-CoA) | 2 Acetyl-CoA <-> CoA + Acetoacetyl-CoA | C 00001 | - | PP_2215 or PP_0582 or PP_4636 | -
011189: R00705 (3-Oxopropanoate+CoA+NAD+<=>Acetyl-CoA+CO2+NADH+H+) | 3-Oxopropanoate + CoA + NAD+ <-> Acetyl-CoA + CO2 + H+ + NADH | C 00001 | - | PP_0597 | -
009508: R00907 (L-Alanine+3-Oxopropanoate<=>Pyruvate+beta-Alanine) | L-Alanine + 3-Oxopropanoate <-> Pyruvate + beta-Alanine | C 00001 | - | PP_0596 or PP_2180 | -
009509: R00908 (beta-Alanine+2-Oxoglutarate<=>3-Oxopropanoate+L-Glutamate) | beta-Alanine + 2-Oxoglutarate <-> 3-Oxopropanoate + L-Glutamate | C 00001 | - | PP_4108 | -

Genes: PP_2803, PP_2650, PP_2049, PP_3358, PP_3284, PP_2217, PP_1412, PP_3283, PP_3732, PP_2795, PP_2351, PP_2215, PP_0582, PP_4636, PP_0597, PP_0596, PP_2180, PP_4108